Organism: Mus musculus
Category: Metabolic

Description:
A triglyceride (TG, triacylglycerol, TAG, or triacylglyceride) is an ester derived from glycerol and three fatty acids. Triglycerides are the main constituents of body fat in humans and other animals, as well as vegetable fat. They are also present in the blood to enable the bidirectional transference of adipose fat and blood glucose from the liver, and are a major component of human skin oils (Wikipedia). De novo biosynthesis of triglycerides is also known as the phosphatidic acid pathway, and it is mainly associated with the liver and adipose tissue. All membrane-localized enzymes are coloured dark green in the image. First, dihydroxyacetone phosphate (or glycerone phosphate) from glycolysis is used by the cytosolic enzyme glycerol-3-phosphate dehydrogenase [NAD(+)] to synthesize sn-glycerol 3-phosphate. Second, the mitochondrial outer membrane enzyme glycerol-3-phosphate acyltransferase esterifies an acyl-group to the sn-1 position of sn-glycerol 3-phosphate to form 1-acyl-sn-glycerol 3-phosphate (lysophosphatidic acid or LPA). The next three steps are localized to the endoplasmic reticulum membrane. The enzyme 1-acyl-sn-glycerol-3-phosphate acyltransferase converts LPA into phosphatidic acid (1,2-diacyl-sn-glycerol 3-phosphate) by esterifying an acyl-group to the sn-2 position of the glycerol backbone. Next, magnesium-dependent phosphatidate phosphatase catalyzes the conversion of phosphatidic acid into diacylglycerol. Last, the enzyme diacylglycerol O-acyltransferase synthesizes triacylglycerol from diacylglycerol and a fatty acyl-CoA.

Reactions:
1. NADH + Dihydroxyacetone phosphate + Hydrogen Ion => NAD + Glycerol 3-phosphate; catalysed by Glycerol-3-phosphate dehydrogenase [NAD(+)], cytoplasmic (Gpd1)
2. Palmitoleyl-CoA + Glycerol 3-phosphate => Coenzyme A + LPA(16:1(9Z)/0:0); catalysed by Glycerol-3-phosphate acyltransferase 1, mitochondrial (Gpam)
3. Transport: LPA(16:1(9Z)/0:0) [Mitochondrial Outer Membrane] => LPA(16:1(9Z)/0:0) [Endoplasmic Reticulum Membrane]
4. LPA(16:1(9Z)/0:0) + alpha-Linolenoyl-CoA => Coenzyme A + PA(16:1(9Z)/18:3(9Z,12Z,15Z)); catalysed by 1-acyl-sn-glycerol-3-phosphate acyltransferase beta (Agpat2)
5. Water + PA(16:1(9Z)/18:3(9Z,12Z,15Z)) => DG(16:1(9Z)/18:3(9Z,12Z,15Z)/0:0) + Phosphate; catalysed by Phosphatidate phosphatase LPIN1 (Lpin1)
6. Nervonoyl-CoA + DG(16:1(9Z)/18:3(9Z,12Z,15Z)/0:0) => Coenzyme A + TG(16:1(9Z)/18:3(9Z,12Z,15Z)/24:1(15Z)); catalysed by Diacylglycerol O-acyltransferase 1 (Dgat1)

Linked pathways:
Glycolysis via Dihydroxyacetone phosphate

Proteins:
Diacylglycerol O-acyltransferase 1 (Dgat1, Q9Z2A7); Glycerol-3-phosphate acyltransferase 1, mitochondrial (Gpam, Q61586); Phosphatidate phosphatase LPIN1 (Lpin1, Q91ZP3); 1-acyl-sn-glycerol-3-phosphate acyltransferase beta (Agpat2, Q8K3K7); Glycerol-3-phosphate dehydrogenase [NAD(+)], cytoplasmic (Gpd1, P13707)

Metabolites:
Coenzyme A; DG(16:1(9Z)/18:3(9Z,12Z,15Z)/0:0); Dihydroxyacetone phosphate; Glycerol 3-phosphate; Hydrogen Ion; LPA(16:1(9Z)/0:0); NAD; NADH; Nervonoyl-CoA; PA(16:1(9Z)/18:3(9Z,12Z,15Z)); Palmitoleyl-CoA; Phosphate; TG(16:1(9Z)/18:3(9Z,12Z,15Z)/24:1(15Z)); Water; alpha-Linolenoyl-CoA

Pathway: De Novo Triacylglycerol Biosynthesis TG(16:1(9Z)/18:3(9Z,12Z,15Z)/24:1(15Z)) (SMP0065625, PW066635)